Microbial metabolism in diverse environments - Neorhizobium petrolearium (part 3 of 3)
KEGG pathway npm01120
Organism: Neorhizobium petrolearium (Prokaryotes > Bacteria > Alphaproteobacteria > Neorhizobium)
Genes are placed on KEGG's reference pathway by orthology. The organism may not use every step.
Only part of this genome's gene assignments is listed here.

[Further reactions]
4-Carboxy-4-hydroxy-2-oxoadipate <=> Pyruvate + Oxaloacetate. 4-Carboxy-4-hydroxy-2-oxoadipate <=> Oxaloacetate + Pyruvate (R00350, EC 4.1.3.17). Catalysed by 4-hydroxy-4-methyl-2-oxoglutarate aldolase: QEO92_22240.
O-Phospho-L-serine <=> L-Serine. O-Phospho-L-serine + H2O <=> L-Serine + Orthophosphate (R00582, EC 3.1.3.3). Catalysed by phosphoserine phosphatase: serB (QEO92_10875).
Ethanol <=> Acetaldehyde. Ethanol + NADP+ <=> Acetaldehyde + NADPH + H+ (R00746, EC 1.1.1.2). Catalysed by alcohol dehydrogenase (NADP+): QEO92_10760.
Ethanol <=> Acetaldehyde. Ethanol + NAD+ <=> Acetaldehyde + NADH + H+ (R00754, EC 1.1.1.1). Catalysed by alcohol dehydrogenase: QEO92_12170, QEO92_19465; S-(hydroxymethyl)glutathione dehydrogenase / alcohol dehydrogenase: QEO92_10215; alcohol dehydrogenase, propanol-preferring: adhP (QEO92_10910), QEO92_24535, QEO92_27350.
D-Fructose 1-phosphate <=> Glycerone phosphate. D-Fructose 1-phosphate <=> Glycerone phosphate + D-Glyceraldehyde (R02568, EC 4.1.2.13). Catalysed by fructose-bisphosphate aldolase, class I: QEO92_16520; fructose-bisphosphate aldolase, class II: fba.
alpha-D-Glucose <=> beta-D-Glucose (R01602, EC 5.1.3.3). Catalysed by aldose 1-epimerase: QEO92_21845, QEO92_24930.
D-Glucono-1,5-lactone <=> D-Gluconic acid. D-Glucono-1,5-lactone + H2O <=> D-Gluconic acid (R01519, EC 3.1.1.17). Catalysed by gluconolactonase: QEO92_20915.
beta-D-Glucose <=> beta-D-Glucose 6-phosphate. ATP + beta-D-Glucose <=> ADP + beta-D-Glucose 6-phosphate (R01600, EC 2.7.1.2). Catalysed by glucokinase: QEO92_18490, QEO92_25860; glucokinase: QEO92_28710.
alpha-D-Glucose <=> alpha-D-Glucose 6-phosphate. ATP + alpha-D-Glucose <=> ADP + alpha-D-Glucose 6-phosphate (R01786, EC 2.7.1.2). Catalysed by glucokinase: QEO92_18490, QEO92_25860; glucokinase: QEO92_28710.
D-Glucose 1-phosphate <=> alpha-D-Glucose 6-phosphate (R00959, EC 5.4.2.2). Catalysed by phosphoglucomutase: QEO92_16985.
Butanal <=> Butanoyl-CoA. Butanal + CoA + NAD+ <=> Butanoyl-CoA + NADH + H+ (R01172, EC 1.2.1.10, 1.2.1.87). Catalysed by acetaldehyde/propanal dehydrogenase: QEO92_31655.
Butanoyl-CoA <=> Crotonoyl-CoA. Butanoyl-CoA + FAD <=> FADH2 + Crotonoyl-CoA (R01175, EC 1.3.8.1). Catalysed by butyryl-CoA dehydrogenase: QEO92_31205, QEO92_31370.
myo-Inositol <=> 2,4,6/3,5-Pentahydroxycyclohexanone. myo-Inositol + NAD+ <=> 2,4,6/3,5-Pentahydroxycyclohexanone + NADH + H+ (R01183, EC 1.1.1.18). Catalysed by myo-inositol 2-dehydrogenase / D-chiro-inositol 1-dehydrogenase: iolG (QEO92_24455).
2,4,6/3,5-Pentahydroxycyclohexanone <=> 3D-3,5/4-Trihydroxycyclohexane-1,2-dione. 2,4,6/3,5-Pentahydroxycyclohexanone <=> 3D-3,5/4-Trihydroxycyclohexane-1,2-dione + H2O (R02782, EC 4.2.1.44). Catalysed by inosose dehydratase: iolE (QEO92_24435).
3D-3,5/4-Trihydroxycyclohexane-1,2-dione <=> 5-Deoxy-D-glucuronate. 3D-3,5/4-Trihydroxycyclohexane-1,2-dione + H2O <=> 5-Deoxy-D-glucuronate (R08603, EC 3.7.1.22). Catalysed by 3D-(3,5/4)-trihydroxycyclohexane-1,2-dione acylhydrolase (decyclizing): iolD (QEO92_24440).
5-Deoxy-D-glucuronate <=> 2-Deoxy-5-keto-D-gluconic acid (R08503, EC 5.3.1.30). Catalysed by 5-deoxy-glucuronate isomerase: iolB (QEO92_24430).
2-Deoxy-5-keto-D-gluconic acid <=> 2-Deoxy-5-keto-D-gluconic acid 6-phosphate. 2-Deoxy-5-keto-D-gluconic acid + ATP <=> 2-Deoxy-5-keto-D-gluconic acid 6-phosphate + ADP (R05661, EC 2.7.1.92). Catalysed by 5-dehydro-2-deoxygluconokinase: iolC (QEO92_24445).
Benzoyl phosphate <=> Benzoate. Benzoyl phosphate + H2O <=> Benzoate + Orthophosphate (R01421, EC 3.6.1.7). Catalysed by acylphosphatase: QEO92_05345.
Pyridoxine <=> Pyridoxal. Pyridoxine + NADP+ <=> Pyridoxal + NADPH + H+ (R01708, EC 1.1.1.65). Catalysed by pyridoxine 4-dehydrogenase: QEO92_01870, QEO92_27040.
Pyridoxamine <=> Pyridoxal. Pyridoxamine + H2O + Oxygen <=> Pyridoxal + Ammonia + Hydrogen peroxide (R01710, EC 1.4.3.5). Catalysed by pyridoxamine 5'-phosphate oxidase: pdxH (QEO92_02840).
Pyridoxine <=> Pyridoxal. Pyridoxine + Oxygen <=> Pyridoxal + Hydrogen peroxide (R01711, EC 1.4.3.5). Catalysed by pyridoxamine 5'-phosphate oxidase: pdxH.
L-Homoserine <=> O-Phospho-L-homoserine. ATP + L-Homoserine <=> ADP + O-Phospho-L-homoserine (R01771, EC 2.7.1.39). Catalysed by homoserine kinase type II: QEO92_02920.
O-Phospho-L-homoserine <=> L-Threonine. O-Phospho-L-homoserine + H2O <=> L-Threonine + Orthophosphate (R01466, EC 4.2.3.1). Catalysed by threonine synthase: thrC (QEO92_02990).
L-Threonine <=> Glycine. L-Threonine <=> Glycine + Acetaldehyde (R00751, EC 4.1.2.48). Catalysed by threonine aldolase: QEO92_16795.
L-Homoserine <=> L-Aspartate 4-semialdehyde. L-Homoserine + NAD+ <=> L-Aspartate 4-semialdehyde + NADH + H+ (R01773, EC 1.1.1.3). Catalysed by homoserine dehydrogenase: QEO92_08460.
L-Homoserine <=> L-Aspartate 4-semialdehyde. L-Homoserine + NADP+ <=> L-Aspartate 4-semialdehyde + NADPH + H+ (R01775, EC 1.1.1.3). Catalysed by homoserine dehydrogenase: QEO92_08460.
L-Homoserine <=> O-Succinyl-L-homoserine. Succinyl-CoA + L-Homoserine <=> CoA + O-Succinyl-L-homoserine (R01777, EC 2.3.1.46). Catalysed by homoserine O-succinyltransferase/O-acetyltransferase: metA (QEO92_21855).
L-Rhamnose <=> L-Rhamnulose (R02437, EC 5.3.1.14). Catalysed by L-rhamnose isomerase / sugar isomerase: rhaI (QEO92_18365).
2-Dehydro-3-deoxy-L-rhamnonate <=> 2,4-Diketo-3-deoxy-L-fuconate. 2-Dehydro-3-deoxy-L-rhamnonate + NAD+ <=> 2,4-Diketo-3-deoxy-L-fuconate + NADH + H+ (R11339, EC 1.1.1.401). Catalysed by 2-dehydro-3-deoxy-L-rhamnonate dehydrogenase (NAD+): QEO92_32285.
D-Mannonate <=> D-Fructuronate. D-Mannonate + NAD+ <=> D-Fructuronate + NADH + H+ (R02454, EC 1.1.1.57). Catalysed by fructuronate reductase: QEO92_01100.
epsilon-Caprolactone <=> 6-Hydroxyhexanoic acid. epsilon-Caprolactone + H2O <=> 6-Hydroxyhexanoic acid (R03751, EC 3.1.1.17). Catalysed by gluconolactonase: QEO92_20915.
6-Hydroxyhexanoic acid <=> Adipate semialdehyde. 6-Hydroxyhexanoic acid + NAD+ <=> Adipate semialdehyde + NADH + H+ (R05283, EC 1.1.1.258). Catalysed by 6-hydroxyhexanoate dehydrogenase: QEO92_27350.
N-Succinyl-LL-2,6-diaminoheptanedioate <=> LL-2,6-Diaminoheptanedioate. N-Succinyl-LL-2,6-diaminoheptanedioate + H2O <=> Succinate + LL-2,6-Diaminoheptanedioate (R02734, EC 3.5.1.18). Catalysed by succinyl-diaminopimelate desuccinylase: dapE (QEO92_00300), QEO92_15485.
LL-2,6-Diaminoheptanedioate <=> meso-2,6-Diaminoheptanedioate (R02735, EC 5.1.1.7). Catalysed by diaminopimelate epimerase: dapF (QEO92_21675).
meso-2,6-Diaminoheptanedioate <=> L-Lysine. meso-2,6-Diaminoheptanedioate <=> L-Lysine + CO2 (R00451, EC 4.1.1.20). Catalysed by diaminopimelate decarboxylase: lysA (QEO92_20630).
Vanillate <=> 3,4-Dihydroxybenzoate. Vanillate + Tetrahydrofolate <=> 3,4-Dihydroxybenzoate + 5-Methyltetrahydrofolate (R10136, EC 2.1.1.341). Catalysed by vanillate/3-O-methylgallate O-demethylase: QEO92_11585, QEO92_22220.
L-Fuculose 1-phosphate <=> (S)-Lactaldehyde + Glycerone phosphate. L-Fuculose 1-phosphate <=> Glycerone phosphate + (S)-Lactaldehyde (R02262, EC 4.1.2.17). Catalysed by L-fuculose-phosphate aldolase: QEO92_15285.
2-Carboxy-2,5-dihydro-5-oxofuran-2-acetate <=> 3-Carboxy-cis,cis-muconate (R03307, EC 5.5.1.2). Catalysed by 3-carboxy-cis,cis-muconate cycloisomerase: QEO92_13775, pcaB (QEO92_28925), QEO92_29875.
2-Carboxy-2,5-dihydro-5-oxofuran-2-acetate <=> 2-Oxo-2,3-dihydrofuran-5-acetate. 2-Carboxy-2,5-dihydro-5-oxofuran-2-acetate <=> 2-Oxo-2,3-dihydrofuran-5-acetate + CO2 (R03470, EC 4.1.1.44). Catalysed by 4-carboxymuconolactone decarboxylase: QEO92_05975, pcaC (QEO92_29860).
3-Hydroxy-3-(4-methylpent-3-en-1-yl)glutaryl-CoA <=> 7-Methyl-3-oxo-6-octenoyl-CoA. 3-Hydroxy-3-(4-methylpent-3-en-1-yl)glutaryl-CoA <=> 7-Methyl-3-oxo-6-octenoyl-CoA + Acetate (R08090, EC 4.1.3.4). Catalysed by hydroxymethylglutaryl-CoA lyase: QEO92_26120, QEO92_31515.
7-Methyl-3-oxo-6-octenoyl-CoA <=> 5-Methylhex-4-enoyl-CoA + Acetyl-CoA. 7-Methyl-3-oxo-6-octenoyl-CoA + CoA <=> 5-Methylhex-4-enoyl-CoA + Acetyl-CoA (R08091, EC 2.3.1.16). Catalysed by acetyl-CoA acyltransferase: QEO92_22830.
(2E)-5-Methylhexa-2,4-dienoyl-CoA <=> 3-Hydroxy-5-methylhex-4-enoyl-CoA. (2E)-5-Methylhexa-2,4-dienoyl-CoA + H2O <=> 3-Hydroxy-5-methylhex-4-enoyl-CoA (R08093, EC 4.2.1.17). Catalysed by enoyl-CoA hydratase: QEO92_26840; 3-hydroxyacyl-CoA dehydrogenase / enoyl-CoA hydratase / 3-hydroxybutyryl-CoA epimerase: QEO92_01050.
3-Hydroxy-5-methylhex-4-enoyl-CoA <=> 5-Methyl-3-oxo-4-hexenoyl-CoA. 3-Hydroxy-5-methylhex-4-enoyl-CoA + NAD+ <=> 5-Methyl-3-oxo-4-hexenoyl-CoA + NADH + H+ (R08094, EC 1.1.1.35). Catalysed by 3-hydroxyacyl-CoA dehydrogenase / enoyl-CoA hydratase / 3-hydroxybutyryl-CoA epimerase: QEO92_01050.
5-Methyl-3-oxo-4-hexenoyl-CoA <=> 3-Methylcrotonyl-CoA. 5-Methyl-3-oxo-4-hexenoyl-CoA + CoA <=> 3-Methylcrotonyl-CoA + Acetyl-CoA (R08095, EC 2.3.1.16). Catalysed by acetyl-CoA acyltransferase: QEO92_22830.
(S)-4-Hydroxymandelate <=> 4-Hydroxyphenylglyoxylate. (S)-4-Hydroxymandelate + Acceptor <=> 4-Hydroxyphenylglyoxylate + Reduced acceptor (R04160, EC 1.1.99.31). Catalysed by (S)-mandelate dehydrogenase: QEO92_29565.
O-Phospho-L-serine <=> 3-Phosphonooxypyruvate. O-Phospho-L-serine + 2-Oxoglutarate <=> 3-Phosphonooxypyruvate + L-Glutamate (R04173, EC 2.6.1.52). Catalysed by phosphoserine aminotransferase: QEO92_16285.
2,3,4,5-Tetrahydrodipicolinate <=> (2S,4S)-4-Hydroxy-2,3,4,5-tetrahydrodipicolinate. 2,3,4,5-Tetrahydrodipicolinate + NAD+ + H2O <=> (2S,4S)-4-Hydroxy-2,3,4,5-tetrahydrodipicolinate + NADH + H+ (R04198, EC 1.17.1.8). Catalysed by 4-hydroxy-tetrahydrodipicolinate reductase: dapB (QEO92_25845).
2,3,4,5-Tetrahydrodipicolinate <=> (2S,4S)-4-Hydroxy-2,3,4,5-tetrahydrodipicolinate. 2,3,4,5-Tetrahydrodipicolinate + NADP+ + H2O <=> (2S,4S)-4-Hydroxy-2,3,4,5-tetrahydrodipicolinate + NADPH + H+ (R04199, EC 1.17.1.8). Catalysed by 4-hydroxy-tetrahydrodipicolinate reductase: dapB.
Protoanemonin <=> cis-Acetylacrylate. Protoanemonin + H2O <=> cis-Acetylacrylate (R05510, EC 3.1.1.45). Catalysed by carboxymethylenebutenolidase: QEO92_02045, QEO92_16425.
2-Pyrone-4,6-dicarboxylate <=> (1E)-4-Oxobut-1-ene-1,2,4-tricarboxylate. 2-Pyrone-4,6-dicarboxylate + H2O <=> (1E)-4-Oxobut-1-ene-1,2,4-tricarboxylate (R04277, EC 3.1.1.57). Catalysed by 2-pyrone-4,6-dicarboxylate lactonase: QEO92_26905.
2,3,4,5-Tetrahydrodipicolinate <=> N-Succinyl-2-L-amino-6-oxoheptanedioate. Succinyl-CoA + 2,3,4,5-Tetrahydrodipicolinate + H2O <=> CoA + N-Succinyl-2-L-amino-6-oxoheptanedioate (R04365, EC 2.3.1.117). Catalysed by 2,3,4,5-tetrahydropyridine-2,6-dicarboxylate N-succinyltransferase: dapD (QEO92_00305).
N-Succinyl-LL-2,6-diaminoheptanedioate <=> N-Succinyl-2-L-amino-6-oxoheptanedioate. N-Succinyl-LL-2,6-diaminoheptanedioate + 2-Oxoglutarate <=> N-Succinyl-2-L-amino-6-oxoheptanedioate + L-Glutamate (R04475, EC 2.6.1.17). Catalysed by acetylornithine/N-succinyldiaminopimelate aminotransferase: QEO92_00560.
(1E,3E)-4-Hydroxybuta-1,3-diene-1,2,4-tricarboxylate <=> (1E)-4-Oxobut-1-ene-1,2,4-tricarboxylate. (1E)-4-Oxobut-1-ene-1,2,4-tricarboxylate <=> (1E,3E)-4-Hydroxybuta-1,3-diene-1,2,4-tricarboxylate (R07839, EC 5.3.2.8). Catalysed by 4-oxalomesaconate tautomerase: QEO92_22235.
cis-4-Carboxymethylenebut-2-en-4-olide <=> 2-Maleylacetate. cis-4-Carboxymethylenebut-2-en-4-olide + H2O <=> 2-Maleylacetate (R03893, EC 3.1.1.45). Catalysed by carboxymethylenebutenolidase: QEO92_02045, QEO92_16425.
1,1-Dichloro-2,2-bis(4-chlorophenyl)ethylene <=> cis-3-[2,2-Dichloro-1-(4-chlorophenyl)vinyl]-6-chlorocyclohexa-3,5-diene-1,2-diol. 1,1-Dichloro-2,2-bis(4-chlorophenyl)ethylene + NADH + H+ + Oxygen <=> cis-3-[2,2-Dichloro-1-(4-chlorophenyl)vinyl]-6-chlorocyclohexa-3,5-diene-1,2-diol + NAD+ (R05475, EC 1.14.12.-). Catalysed by biphenyl 2,3-dioxygenase subunit alpha: QEO92_31485; biphenyl 2,3-dioxygenase subunit beta: QEO92_31480.
3-Sulfocatechol <=> 2-Hydroxymuconate. 3-Sulfocatechol + Oxygen + H2O <=> 2-Hydroxymuconate + Sulfite (R07795, EC 1.13.11.2). Catalysed by catechol 2,3-dioxygenase: QEO92_31590; catechol 2,3-dioxygenase: QEO92_03780.
Chloroacetaldehyde <=> Chloroacetic acid. Chloroacetaldehyde + NAD+ + H2O <=> Chloroacetic acid + NADH + H+ (R05286, EC 1.2.1.3). Catalysed by aldehyde dehydrogenase (NAD+): QEO92_16095, QEO92_20010, QEO92_27485.
Chloroacetic acid <=> Glycolate. Chloroacetic acid + H2O <=> Glycolate + Hydrochloric acid (R05287, EC 3.8.1.2, 3.8.1.3). Catalysed by 2-haloacid dehalogenase: QEO92_03050, QEO92_28255; haloacetate dehalogenase: QEO92_15070.
trans-3-Chloro-2-propene-1-ol <=> trans-3-Chloroallyl aldehyde. trans-3-Chloro-2-propene-1-ol + NAD+ <=> trans-3-Chloroallyl aldehyde + NADH + H+ (R05233, EC 1.1.1.1). Catalysed by alcohol dehydrogenase: QEO92_12170, QEO92_19465; S-(hydroxymethyl)glutathione dehydrogenase / alcohol dehydrogenase: QEO92_10215; alcohol dehydrogenase, propanol-preferring: adhP, QEO92_24535, QEO92_27350.
trans-3-Chloroallyl aldehyde <=> trans-3-Chloroacrylic acid. trans-3-Chloroallyl aldehyde + H2O <=> trans-3-Chloroacrylic acid + 2 H+ (R05237, EC 1.2.1.3). Catalysed by aldehyde dehydrogenase (NAD+): QEO92_16095, QEO92_20010, QEO92_27485.
cis-3-Chloro-2-propene-1-ol <=> cis-3-Chloroallyl aldehyde. cis-3-Chloro-2-propene-1-ol + NAD+ <=> cis-3-Chloroallyl aldehyde + NADH + H+ (R05234, EC 1.1.1.1). Catalysed by alcohol dehydrogenase: QEO92_12170, QEO92_19465; S-(hydroxymethyl)glutathione dehydrogenase / alcohol dehydrogenase: QEO92_10215; alcohol dehydrogenase, propanol-preferring: adhP, QEO92_24535, QEO92_27350.
cis-3-Chloroallyl aldehyde <=> cis-3-Chloroacrylic acid. cis-3-Chloroallyl aldehyde + H2O <=> cis-3-Chloroacrylic acid + 2 H+ (R05238, EC 1.2.1.3). Catalysed by aldehyde dehydrogenase (NAD+): QEO92_16095, QEO92_20010, QEO92_27485.
4-Hydroxyphthalate <=> 3-Hydroxybenzoate. 4-Hydroxyphthalate <=> 3-Hydroxybenzoate + CO2 (R05375, EC 4.1.1.55). Catalysed by 4,5-dihydroxyphthalate decarboxylase: QEO92_28675.
3-Vinylcatechol <=> 2-Hydroxy-6-oxoocta-2,4,7-trienoate. 3-Vinylcatechol + Oxygen <=> 2-Hydroxy-6-oxoocta-2,4,7-trienoate (R05404, EC 1.13.11.2). Catalysed by catechol 2,3-dioxygenase: QEO92_31590; catechol 2,3-dioxygenase: QEO92_03780.
Benzoylacetyl-CoA <=> Benzoyl-CoA. Benzoylacetyl-CoA + CoA <=> Benzoyl-CoA + Acetyl-CoA (R05506, EC 2.3.1.16). Catalysed by acetyl-CoA acyltransferase: QEO92_22830.
3-(3-Hydroxyphenyl)propanoic acid <=> 3-(2,3-Dihydroxyphenyl)propanoate. 3-(3-Hydroxyphenyl)propanoic acid + Oxygen + NADH + H+ <=> 3-(2,3-Dihydroxyphenyl)propanoate + H2O + NAD+ (R06786, EC 1.14.13.127). Catalysed by 3-(3-hydroxy-phenyl)propionate hydroxylase: QEO92_33035.
Phenylpropanoate <=> cis-3-(Carboxy-ethyl)-3,5-cyclo-hexadiene-1,2-diol. Phenylpropanoate + Oxygen + NADH + H+ <=> cis-3-(Carboxy-ethyl)-3,5-cyclo-hexadiene-1,2-diol + NAD+ (R06782, EC 1.14.12.19). Catalysed by 3-phenylpropionate/trans-cinnamate dioxygenase ferredoxin reductase component: QEO92_04485, QEO92_31595; 3-phenylpropionate/trans-cinnamate dioxygenase ferredoxin component: QEO92_31475.
4-Chlorocatechol <=> 5-Chloro-2-hydroxymuconic semialdehyde. 4-Chlorocatechol + Oxygen <=> 5-Chloro-2-hydroxymuconic semialdehyde (R05406, EC 1.13.11.2). Catalysed by catechol 2,3-dioxygenase: QEO92_31590; catechol 2,3-dioxygenase: QEO92_03780.
cis-2-Chloro-4-carboxymethylenebut-2-en-1,4-olide <=> 2-Chloromaleylacetate. cis-2-Chloro-4-carboxymethylenebut-2-en-1,4-olide + H2O <=> 2-Chloromaleylacetate (R05511, EC 3.1.1.45). Catalysed by carboxymethylenebutenolidase: QEO92_02045, QEO92_16425.
trans-4-Carboxymethylenebut-2-en-4-olide <=> 2-Maleylacetate. trans-4-Carboxymethylenebut-2-en-4-olide + H2O <=> 2-Maleylacetate (R06838, EC 3.1.1.45). Catalysed by carboxymethylenebutenolidase: QEO92_02045, QEO92_16425.
Hydroxyatrazine <=> N-Isopropylammelide. Hydroxyatrazine + H2O <=> N-Isopropylammelide + Ethylamine (R05559, EC 3.5.4.43). Catalysed by hydroxydechloroatrazine ethylaminohydrolase: QEO92_24105.
Urea-1-carboxylate <=> CO2. Urea-1-carboxylate + H2O <=> 2 CO2 + 2 Ammonia (R00005, EC 3.5.1.54). Catalysed by allophanate hydrolase: atzF (QEO92_13550).
Biuret <=> Urea-1-carboxylate. Biuret + H2O <=> Urea-1-carboxylate + Ammonia (R05563, EC 3.5.1.84). Catalysed by biuret amidohydrolase: QEO92_13530, QEO92_13540.
2-Chloro-4-hydroxy-6-amino-1,3,5-triazine <=> Ammelide. 2-Chloro-4-hydroxy-6-amino-1,3,5-triazine + H2O <=> Ammelide + Hydrochloric acid (R06966, EC 3.5.4.43). Catalysed by hydroxydechloroatrazine ethylaminohydrolase: QEO92_24105.
D-Mannonate <=> 2-Dehydro-3-deoxy-D-gluconate. D-Mannonate <=> 2-Dehydro-3-deoxy-D-gluconate + H2O (R05606, EC 4.2.1.8). Catalysed by mannonate dehydratase: uxuA (QEO92_02780), uxuA (QEO92_15350).
Ferulate <=> Feruloyl-CoA. Ferulate + CoA + ATP <=> Feruloyl-CoA + Products of ATP breakdown (R05744, EC 6.2.1.34). Catalysed by trans-feruloyl-CoA synthase: QEO92_25055.
2,5-Dichloro-carboxymethylenebut-2-en-4-olide <=> 2,5-Dichloro-4-oxohex-2-enedioate. 2,5-Dichloro-carboxymethylenebut-2-en-4-olide + H2O <=> 2,5-Dichloro-4-oxohex-2-enedioate (R06835, EC 3.1.1.45). Catalysed by carboxymethylenebutenolidase: QEO92_02045, QEO92_16425.
1-Hydroxymethylnaphthalene <=> 1-Naphthaldehyde. 1-Hydroxymethylnaphthalene + NAD+ <=> 1-Naphthaldehyde + NADH + H+ (R06917, EC 1.1.1.1). Catalysed by alcohol dehydrogenase: QEO92_12170, QEO92_19465; S-(hydroxymethyl)glutathione dehydrogenase / alcohol dehydrogenase: QEO92_10215; alcohol dehydrogenase, propanol-preferring: adhP, QEO92_24535, QEO92_27350.
(2-Naphthyl)methanol <=> 2-Naphthaldehyde. (2-Naphthyl)methanol + NAD+ <=> 2-Naphthaldehyde + NADH + H+ (R06927, EC 1.1.1.1). Catalysed by alcohol dehydrogenase: QEO92_12170, QEO92_19465; S-(hydroxymethyl)glutathione dehydrogenase / alcohol dehydrogenase: QEO92_10215; alcohol dehydrogenase, propanol-preferring: adhP, QEO92_24535, QEO92_27350.
Phenylacetonitrile <=> 2-Phenylacetamide. Phenylacetonitrile + H2O <=> 2-Phenylacetamide (R07854, EC 4.2.1.84). Catalysed by nitrile hydratase subunit alpha: nthA; nitrile hydratase subunit beta: nthB.
2-Phenylacetamide <=> Phenylacetic acid. 2-Phenylacetamide + H2O <=> Phenylacetic acid + Ammonia (R02540, EC 3.5.1.4). Catalysed by amidase: QEO92_17510, QEO92_24060.
Phenylacetonitrile <=> Phenylacetic acid. Phenylacetonitrile + 2 H2O <=> Phenylacetic acid + Ammonia (R07855, EC 3.5.5.1). Catalysed by nitrilase: QEO92_19505.
(S)-Mandelate <=> alpha-Oxo-benzeneacetic acid. (S)-Mandelate + FMN <=> alpha-Oxo-benzeneacetic acid + Reduced FMN (R07664, EC 1.1.99.31). Catalysed by (S)-mandelate dehydrogenase: QEO92_29565.
Bromoxynil <=> 3,5-Dibromo-4-hydroxybenzamide. Bromoxynil + H2O <=> 3,5-Dibromo-4-hydroxybenzamide (R07780, EC 4.2.1.84). Catalysed by nitrile hydratase subunit alpha: nthA; nitrile hydratase subunit beta: nthB.
Benzonitrile <=> Benzoate. Benzonitrile + 2 H2O <=> Benzoate + Ammonia (R05591, EC 3.5.5.1). Catalysed by nitrilase: QEO92_19505.
Benzonitrile <=> Benzamide. Benzonitrile + H2O <=> Benzamide (R05596, EC 4.2.1.84). Catalysed by nitrile hydratase subunit alpha: nthA; nitrile hydratase subunit beta: nthB.
Benzamide <=> Benzoate. Benzamide + H2O <=> Benzoate + Ammonia (R05590, EC 3.5.1.4). Catalysed by amidase: QEO92_17510, QEO92_24060.
Trinitrotoluene <=> 4-Hydroxylamino-2,6-dinitrotoluene. Trinitrotoluene + 2 NADPH + 2 H+ <=> 4-Hydroxylamino-2,6-dinitrotoluene + 2 NADP+ + H2O (R08014, EC 1.-.-.-). Catalysed by N-ethylmaleimide reductase: QEO92_12345.
Trinitrotoluene <=> 4-Hydroxylamino-2,6-dinitrotoluene. Trinitrotoluene + 2 NADH + 2 H+ <=> 4-Hydroxylamino-2,6-dinitrotoluene + 2 NAD+ + H2O (R08017, EC 1.-.-.-). Catalysed by N-ethylmaleimide reductase: QEO92_12345.
Trinitrotoluene <=> 2-Hydroxylamino-4,6-dinitrotoluene. Trinitrotoluene + 2 NADH + 2 H+ <=> 2-Hydroxylamino-4,6-dinitrotoluene + 2 NAD+ + H2O (R08042, EC 1.-.-.-). Catalysed by N-ethylmaleimide reductase: QEO92_12345.
5-Fluoromuconolactone <=> 2-Maleylacetate. 5-Fluoromuconolactone + H2O <=> 2-Maleylacetate + Hydrofluoric acid (R08120, EC 3.1.1.45). Catalysed by carboxymethylenebutenolidase: QEO92_02045, QEO92_16425.
4-Fluoromuconolactone <=> 2-Maleylacetate. 4-Fluoromuconolactone + H2O <=> 2-Maleylacetate + Hydrofluoric acid (R08121, EC 3.1.1.45). Catalysed by carboxymethylenebutenolidase: QEO92_02045, QEO92_16425.
L-Fucose <=> L-Fucono-1,5-lactone. L-Fucose + NAD+ <=> L-Fucono-1,5-lactone + NADH + H+ (R08926, EC 1.1.1.122). Catalysed by D-threo-aldose 1-dehydrogenase: QEO92_01130, QEO92_31725.
L-Fucono-1,5-lactone <=> L-Fuconate. L-Fucono-1,5-lactone + H2O <=> L-Fuconate (R10689, EC 3.1.1.120). Catalysed by L-fucono-1,5-lactonase: QEO92_01125.
L-Fuconate <=> 2-Dehydro-3-deoxy-L-fuconate. L-Fuconate <=> 2-Dehydro-3-deoxy-L-fuconate + H2O (R03688, EC 4.2.1.68). Catalysed by L-fuconate dehydratase: QEO92_01105.
2-Dehydro-3-deoxy-L-fuconate <=> 2,4-Diketo-3-deoxy-L-fuconate. 2-Dehydro-3-deoxy-L-fuconate + NAD+ <=> 2,4-Diketo-3-deoxy-L-fuconate + NADH + H+ (R10690, EC 1.1.1.434). Catalysed by 2-dehydro-3-deoxy-L-fuconate 4-dehydrogenase: QEO92_01110, QEO92_29365.
2,3,5-Trichlorodienelactone <=> 2,3,5-Trichloromaleylacetate. 2,3,5-Trichlorodienelactone + H2O <=> 2,3,5-Trichloromaleylacetate (R09136, EC 3.1.1.45). Catalysed by carboxymethylenebutenolidase: QEO92_02045, QEO92_16425.
3-Chloro-2-methyldienelactone <=> 3-Chloro-2-methylmaleylacetate. 3-Chloro-2-methyldienelactone + H2O <=> 3-Chloro-2-methylmaleylacetate (R09220, EC 3.1.1.45). Catalysed by carboxymethylenebutenolidase: QEO92_02045, QEO92_16425.
2-Chloro-5-methyl-cis-dienelactone <=> 2-Chloro-5-methylmaleylacetate. 2-Chloro-5-methyl-cis-dienelactone + H2O <=> 2-Chloro-5-methylmaleylacetate (R09222, EC 3.1.1.45). Catalysed by carboxymethylenebutenolidase: QEO92_02045, QEO92_16425.
3-O-Methylgallate <=> Gallate. 3-O-Methylgallate + Tetrahydrofolate <=> Gallate + 5-Methyltetrahydrofolate (R09271, EC 2.1.1.341). Catalysed by vanillate/3-O-methylgallate O-demethylase: QEO92_11585, QEO92_22220.
1D-chiro-Inositol <=> 1-Keto-D-chiro-inositol. 1D-chiro-Inositol + NAD+ <=> 1-Keto-D-chiro-inositol + NADH + H+ (R09951, EC 1.1.1.369). Catalysed by myo-inositol 2-dehydrogenase / D-chiro-inositol 1-dehydrogenase: iolG.
Methanesulfonic acid <=> Sulfite. Methanesulfonic acid + Reduced FMN + Oxygen <=> FMN + Sulfite + H2O + Formaldehyde (R10206, EC 1.14.14.34, 1.14.14.5). Catalysed by FMN reductase: QEO92_27320.
2-Furoate <=> 2-Furoyl-CoA. ATP + 2-Furoate + CoA <=> AMP + Diphosphate + 2-Furoyl-CoA (R02986, EC 6.2.1.31). Catalysed by 2-furoate---CoA ligase: QEO92_15515.
2-Furoyl-CoA <=> S-(5-Hydroxy-2-furoyl)-CoA. 2-Furoyl-CoA + Acceptor + H2O <=> S-(5-Hydroxy-2-furoyl)-CoA + Reduced acceptor (R02987, EC 1.3.99.8). Catalysed by 2-furoyl-CoA dehydrogenase large subunit: QEO92_15500; 2-furoyl-CoA dehydrogenase FAD binding subunit: QEO92_15505; 2-furoyl-CoA dehydrogenase 2Fe-2S iron sulfur subunit: QEO92_15510.
2-Oxoglutaryl-CoA <=> 2-Oxoglutarate. 2-Oxoglutaryl-CoA + H2O <=> 2-Oxoglutarate + CoA (R10210). Catalysed by 2-oxoglutaroyl-CoA hydrolase: QEO92_15520.
4-Hydroxyisophthalate <=> 3,4-Dihydroxybenzoate. 4-Hydroxyisophthalate + Oxygen + NADH + H+ <=> 3,4-Dihydroxybenzoate + H2O + NAD+ + CO2 (R11197, EC 1.14.13.-). Catalysed by 4-hydroxyisophthalate hydroxylase: QEO92_18630.
4-Hydroxyisophthalate <=> 3,4-Dihydroxybenzoate. 4-Hydroxyisophthalate + Oxygen + NADPH + H+ <=> 3,4-Dihydroxybenzoate + H2O + NADP+ + CO2 (R11198, EC 1.14.13.-). Catalysed by 4-hydroxyisophthalate hydroxylase: QEO92_18630.
3,24-Dioxocholest-4-en-26-oyl-CoA <=> 3-Oxochol-4-en-24-oyl-CoA. 3,24-Dioxocholest-4-en-26-oyl-CoA + CoA <=> 3-Oxochol-4-en-24-oyl-CoA + Propanoyl-CoA (R13467, EC 2.3.1.16). Catalysed by acetyl-CoA acyltransferase: QEO92_22830.
3,22-Dioxochol-4-en-24-oyl-CoA <=> 3-Oxopregnene-20-carboxyl-CoA. 3,22-Dioxochol-4-en-24-oyl-CoA + CoA <=> 3-Oxopregnene-20-carboxyl-CoA + Acetyl-CoA (R13471, EC 2.3.1.16). Catalysed by acetyl-CoA acyltransferase: QEO92_22830.
3-[(3aS,4S,5R,7aS)-5-Hydroxy-7a-methyl-1-oxooctahydro-1H-inden-4-yl]-3-oxopropanoyl-CoA <=> (3aS,4S,5R,7aS)-5-Hydroxy-7a-methyl-1-oxooctahydro-1H-indene-4-carboxyl-CoA + Acetyl-CoA. 3-[(3aS,4S,5R,7aS)-5-Hydroxy-7a-methyl-1-oxooctahydro-1H-inden-4-yl]-3-oxopropanoyl-CoA + CoA <=> (3aS,4S,5R,7aS)-5-Hydroxy-7a-methyl-1-oxooctahydro-1H-indene-4-carboxyl-CoA + Acetyl-CoA (R13479, EC 2.3.1.16). Catalysed by acetyl-CoA acyltransferase: QEO92_22830.
9-Carboxy-6-methyl-3,7-dioxononanoyl-CoA <=> 7-Carboxy-4-methyl-5-oxoheptanoyl-CoA. 9-Carboxy-6-methyl-3,7-dioxononanoyl-CoA + CoA <=> 7-Carboxy-4-methyl-5-oxoheptanoyl-CoA + Acetyl-CoA (R13483, EC 2.3.1.16). Catalysed by acetyl-CoA acyltransferase: QEO92_22830.

[Other genes on the map]
kduI (QEO92_20375): 5-dehydro-4-deoxy-D-glucuronate isomerase [K01815; EC 5.3.1.17]
kduI (QEO92_21125): 5-dehydro-4-deoxy-D-glucuronate isomerase [K01815; EC 5.3.1.17]
QEO92_10740: RbsD/FucU family protein [K02431; EC 5.1.3.29]
QEO92_29735: p-hydroxycinnamoyl CoA hydratase/lyase [K18383; EC 4.1.2.61]
QEO92_29750: p-hydroxycinnamoyl CoA hydratase/lyase [K18383; EC 4.1.2.61]

[Modules complete in this genome]
Pentose phosphate pathway (Pentose phosphate cycle) (M00004)
Pentose phosphate pathway, oxidative phase, glucose-6P => ribulose-5P (M00006)
Pentose phosphate pathway, non-oxidative phase, fructose-6P => ribose-5P (M00007)
Entner-Doudoroff pathway, glucose-6P => glyceraldehyde-3P + pyruvate (M00008)
Assimilatory sulfate reduction, sulfate => H2S (M00176)
Denitrification, nitrate => nitrogen (M00529)
Assimilatory nitrate reduction, nitrate => ammonia (M00531)
Sulfur oxidation, SOX system, thiosulfate => sulfate (M00595)
Reductive pentose phosphate cycle (Calvin cycle) (M00165)
CAM (Crassulacean acid metabolism), light (M00169)
Ectoine degradation, ectoine => aspartate (M00919)
